SRR22360838_bin.1 (ParkinsonLab/Chicken_microbiome): CMP-legionaminate biosynthesis I
Organism: an organism or community that the file does not name
3 reactions and 2 genes.

1. L-glutamine:D-fructose-6-phosphate isomerase (deaminating) (rxn00555_c0), EC 2.6.1.16, 5.3.1.19
   L-Glutamine + D-fructose-6-phosphate ⇌ L-Glutamate + D-Glucosamine phosphate  (cytosol)
   Genes: k141_12286_6421_4598
   KEGG R00768; MetaNetX MNXR106675

2. L-glutamine:D-fructose-6-phosphate isomerase (deaminating) (rxn15064_c0), EC 2.6.1.16, 5.3.1.19
   L-Glutamine + 6-O-phosphonato-beta-D-fructofuranose ⇌ L-Glutamate + D-Glucosamine phosphate  (cytosol)
   Genes: k141_12286_6421_4598

3. D-Glucosamine 1-phosphate 1,6-phosphomutase (rxn01485_c0), EC 5.4.2.10
   D-Glucosamine1-phosphate ⇌ D-Glucosamine phosphate  (cytosol)
   Genes: k141_10219_4239_2905
   KEGG R02060; MetaNetX MNXR102526